Selenocompound metabolism in Streptococcus sp. 'group B'
Subsystem of 1319.3 (emmamglass/PATHGENN), a genome-scale metabolic model of Streptococcus sp. 'group B'. It holds 6 reactions and 18 genes.
The model file names no subsystems; reactions are grouped by the subsystem or pathway that their identifiers have in BiGG, VMH, KEGG or MetaCyc, so a group may be only a fragment of its pathway.
Gene identifiers with a prefix, such as sag:SAG0294, appear to be sequence matches in KEGG and can belong to other species.

1. Hydrogen selenide:NADP+ oxidoreductase, EC 1.8.1.-, 1.8.1.9
   3 NADPH + 4 H+ + Selenite <=> 3 H2O + 3 NADP + Selenide  (cytosol)
   Genes: sag:SAG0294 or mcl:MCCL_1130 or bprc:D521_1445 or taci:TDSAC_0959 or mhad:B586_16720 or mkn:MKAN_27165

2. Selenide,Water Dikinase, EC 2.7.9.3
   H2O + ATP + Selenide <=> Selenophosphate + Phosphate + AMP + H+  (cytosol)
   Genes: lep:Lepto7376_0714

3. methaneselenol:NADP+ oxidoreductase, EC 1.8.1.9
   Methylselenic acid + 2 NADPH + 3 H+ <=> Methaneselenol + 2 H2O + 2 NADP  (cytosol)
   Genes: sag:SAG0294 or mcl:MCCL_1130 or bprc:D521_1445 or taci:TDSAC_0959 or mhad:B586_16720 or mkn:MKAN_27165

4. Selenocystathionine L-homocysteine-lyase (deaminating), EC 4.4.1.8
   Selenocystathionine + H2O <=> Selenohomocysteine + NH3 + Pyruvate  (cytosol)
   Genes: fpe:Ferpe_0257 or sagt:GBSCOH1_1437

5. 5-methyltetrahydropteroyltri-L-glutamate:L-selenohomocysteine Se-methyltransferase, EC 2.1.1.13, 2.1.1.14
   5-Methyltetrahydropteroyltri-L-glutamate + Selenohomocysteine <=> Tetrahydropteroyltri-L-glutamate + Selenomethionine  (cytosol)
   Genes: daa:AKL17_2636 or sagr:SAIL_20510 or sagt:GBSCOH1_1850

6. ATP:selenate adenylyltransferase, EC 2.7.7.4
   Selenate + ATP <=> PPi + Adenylylselenate  (cytosol)
   Genes: fer:FNB15_04195 or mym:A176_004709 or gur:Gura_3828 or cfm:BJL90_12025 or rpd:RPD_1153 or xau:Xaut_1400